Path2Models BMID000000141177: Butanoate metabolism
Organism: Buchnera aphidicola subsp. Baizongia pistaciae (strain Bp)
3 reactions and 7 genes.
The model assigns no subsystems; reactions are grouped by the KEGG pathway of their KEGG reaction, so a group may be only a fragment of its pathway. Arrows are two-way because the pipeline did not curate directions.

1. pyruvate:pyruvate acetaldehydetransferase (decarboxylating), EC 2.2.1.6, 4.1.3.18
   H(+) + 2 pyruvate ⇌ CO(2) + 2-acetyllactate  (intracellular)
   Genes: bbp207 or bbp208 or MetaCyc_BU226_MONOMER or MetaCyc_BU225_MONOMER
   KEGG R00006, R00226

2. pyruvate:ferredoxin 2-oxidoreductase (CoA-acetylating), EC 1.2.7.-, 1.2.7.1
   H(+) + CO(2) + reduced ferredoxin + acetyl-CoA(4-) ⇌ CoA + oxidized ferredoxin + pyruvate  (intracellular)
   Genes: bbp189 or bbp190 or bbp191
   KEGG R01196

3. Acetyl-CoA:formate C-acetyltransferase, EC 1.97.1.4, 2.3.1.54
   CoA + pyruvate ⇌ acetyl-CoA(4-) + formate  (intracellular)
   Genes: bbp189 or bbp190 or bbp191
   KEGG R00212